# Cardiolipin Biosynthesis CL(18:4(6Z,9Z,12Z,15Z)/18:4(6Z,9Z,12Z,15Z)/22:5(7Z,10Z,13Z,16Z,19Z)/20:5(5Z,8Z,11Z,14Z,17Z)) (SMP0660784)

Organism: Rattus norvegicus
Category: Metabolite Pathway / Metabolic

## Summary
Cardiolipin (CL) is an important component of the inner mitochondrial membrane where it constitutes about 20% of the total lipid composition. It is essential for the optimal function of numerous enzymes that are involved in mitochondrial energy metabolism (Wikipedia). Cardiolipin biosynthesis occurs mainly in the mitochondria, but there also exists an alternative synthesis route for CDP-diacylglycerol that takes place in the endoplasmic reticulum. This second route may supplement this pathway. All membrane-localized enzymes are coloured dark green in the image. First, dihydroxyacetone phosphate (or glycerone phosphate) from glycolysis is used by the cytosolic enzyme glycerol-3-phosphate dehydrogenase [NAD(+)] to synthesize sn-glycerol 3-phosphate. Second, the mitochondrial outer membrane enzyme glycerol-3-phosphate acyltransferase esterifies an acyl-group to the sn-1 position of sn-glycerol 3-phosphate to form 1-acyl-sn-glycerol 3-phosphate (lysophosphatidic acid or LPA). Third, the enzyme 1-acyl-sn-glycerol-3-phosphate acyltransferase converts LPA into phosphatidic acid (PA or 1,2-diacyl-sn-glycerol 3-phosphate) by esterifying an acyl-group to the sn-2 position of the glycerol backbone. PA is then transferred to the inner mitochondrial membrane to continue cardiolipin synthesis. Fourth, magnesium-dependent phosphatidate cytidylyltransferase catalyzes the conversion of PA into CDP-diacylglycerol. Fifth, CDP-diacylglycerol--glycerol-3-phosphate 3-phosphatidyltransferase synthesizes phosphatidylglycerophosphate (PGP). Sixth, phosphatidylglycerophosphatase and protein-tyrosine phosphatase dephosphorylates PGP to form phosphatidylglycerol (PG). Last, cardiolipin synthase catalyzes the synthesis of cardiolipin by transferring a phosphatidyl group from a second CDP-diacylglycerol to PG. It requires a divalent metal cation cofactor.

## References
PMID 15057822, PMID 22673903, PMID 15489334, PMID 15632090